# Biosynthesis of amino acids - Bacteroidetes bacterium
KEGG pathway bbau01230
Organism: Bacteroidetes bacterium (Prokaryotes > Bacteria > Bacteroidota > unclassified Bacteroidetes)
Genes are placed on KEGG's reference pathway by orthology. The organism may not use every step.
Class: Pathway map

This map presents a modular architecture of the biosynthesis pathways of twenty amino acids, which may be viewed as consisting of the core part and its extensions. The core part is the KEGG module for conversion of three-carbon compounds from glyceraldehyde-3P to pyruvate, together with the pathways around serine and glycine. This KEGG module is the most conserved one in the KEGG MODULE database and is found in almost all the completely sequenced genomes. The extensions are the pathways containing the reaction modules RM001, RM033, RM032, and RM002 for biosynthesis of branched-chain amino acids (left) and basic amino acids (bottom), and the pathways for biosynthesis of histidine and aromatic amino acids (top right). It is interesting to note that the so-called essential amino acids that cannot be synthesized in human and other organisms generally appear in these extensions. Furthermore, the bottom extension of basic amino acids appears to be most divergent containing multiple pathways for lysine biosynthesis and multiple gene sets for arginine biosynthesis.

## Glycolysis, core module involving three-carbon compounds (module M00002, complete in this genome)
1) Glycerone phosphate <=> D-Glyceraldehyde 3-phosphate. D-Glyceraldehyde 3-phosphate <=> Glycerone phosphate (R01015, EC 5.3.1.1). Catalysed by triosephosphate isomerase (TIM): AEM51_02055.
2) D-Glyceraldehyde 3-phosphate <=> 3-Phospho-D-glyceroyl phosphate. D-Glyceraldehyde 3-phosphate + Orthophosphate + NAD+ <=> 3-Phospho-D-glyceroyl phosphate + NADH + H+ (R01061, EC 1.2.1.12). Catalysed by glyceraldehyde 3-phosphate dehydrogenase (phosphorylating): AEM51_13650.
3) 3-Phospho-D-glyceroyl phosphate <=> 3-Phospho-D-glycerate. ATP + 3-Phospho-D-glycerate <=> ADP + 3-Phospho-D-glyceroyl phosphate (R01512, EC 2.7.2.3). Catalysed by phosphoglycerate kinase: pgk (AEM51_13290).
4) 3-Phospho-D-glycerate <=> 2-Phospho-D-glycerate. 2-Phospho-D-glycerate <=> 3-Phospho-D-glycerate (R01518, EC 5.4.2.12). Catalysed by 2,3-bisphosphoglycerate-independent phosphoglycerate mutase: AEM51_11730.
5) 2-Phospho-D-glycerate <=> Phosphoenolpyruvate. 2-Phospho-D-glycerate <=> Phosphoenolpyruvate + H2O (R00658, EC 4.2.1.11). Catalysed by enolase 1/2/3: eno (AEM51_09645).
6) Phosphoenolpyruvate => Pyruvate. ATP + Pyruvate <=> ADP + Phosphoenolpyruvate (R00200, EC 2.7.1.40). Catalysed by pyruvate kinase: AEM51_12980.

## Pentose phosphate pathway, non-oxidative phase, fructose-6P => ribose-5P (module M00007, complete in this genome)
1) D-Fructose 6-phosphate + D-Glyceraldehyde 3-phosphate <=> D-Erythrose 4-phosphate + D-Xylulose 5-phosphate (R01067, EC 2.2.1.1). Catalysed by transketolase: AEM51_02530, AEM51_02540.
2) D-Erythrose 4-phosphate + D-Fructose 6-phosphate <=> Sedoheptulose 7-phosphate + D-Glyceraldehyde 3-phosphate. Sedoheptulose 7-phosphate + D-Glyceraldehyde 3-phosphate <=> D-Erythrose 4-phosphate + D-Fructose 6-phosphate (R08575, EC 2.2.1.2). Catalysed by transaldolase: AEM51_11345.
3) Sedoheptulose 7-phosphate + D-Glyceraldehyde 3-phosphate <=> D-Ribose 5-phosphate + D-Xylulose 5-phosphate (R01641, EC 2.2.1.1). Catalysed by transketolase: AEM51_02530, AEM51_02540.
4) D-Xylulose 5-phosphate <=> D-Ribulose 5-phosphate. D-Ribulose 5-phosphate <=> D-Xylulose 5-phosphate (R01529, EC 5.1.3.1). Catalysed by ribulose-phosphate 3-epimerase: AEM51_10900.
5) D-Ribulose 5-phosphate <=> D-Ribose 5-phosphate. D-Ribose 5-phosphate <=> D-Ribulose 5-phosphate (R01056, EC 5.3.1.6). Catalysed by ribose 5-phosphate isomerase B: AEM51_12990.

## Citrate cycle, first carbon oxidation, oxaloacetate => 2-oxoglutarate (module M00010, complete in this genome)
1) Oxaloacetate + Acetyl-CoA => Citrate. Citrate + CoA <=> Acetyl-CoA + H2O + Oxaloacetate (R00351, EC 2.3.3.1). Catalysed by citrate synthase: AEM51_11975.
2) Citrate => Isocitrate. Citrate <=> cis-Aconitate + H2O (R01325, EC 4.2.1.3). Catalysed by aconitate hydratase: AEM51_11885. Then: Isocitrate <=> cis-Aconitate + H2O (R01900, EC 4.2.1.3). Catalysed by aconitate hydratase: AEM51_11885. Alternatively: Citrate <=> Isocitrate (R01324, EC 4.2.1.3). Catalysed by aconitate hydratase: AEM51_11885.
3) Isocitrate => 2-Oxoglutarate. Isocitrate + NADP+ <=> Oxalosuccinate + NADPH + H+ (R01899, EC 1.1.1.42). Catalysed by isocitrate dehydrogenase: AEM51_02450, AEM51_04920, AEM51_13635. Then: Oxalosuccinate <=> 2-Oxoglutarate + CO2 (R00268, EC 1.1.1.42). Catalysed by isocitrate dehydrogenase: AEM51_02450, AEM51_04920, AEM51_13635. Alternatively: Isocitrate + NADP+ <=> 2-Oxoglutarate + CO2 + NADPH + H+ (R00267, EC 1.1.1.42). Catalysed by isocitrate dehydrogenase: AEM51_02450, AEM51_04920, AEM51_13635.

## Cysteine biosynthesis, homocysteine + serine => cysteine (module M00338, complete in this genome)
1) L-Serine + L-Homocysteine => L-Cystathionine. L-Serine + L-Homocysteine <=> L-Cystathionine + H2O (R01290, EC 4.2.1.22). Catalysed by cystathionine beta-synthase: AEM51_05285.
2) L-Cystathionine => L-Cysteine. L-Cystathionine + H2O <=> L-Cysteine + Ammonia + 2-Oxobutanoate (R01001, EC 4.4.1.1). Catalysed by cystathionine gamma-lyase: AEM51_01195.

## Lysine biosynthesis, succinyl-DAP pathway, aspartate => lysine (module M00016, partly present)
1) L-Aspartate => 4-Phospho-L-aspartate. ATP + L-Aspartate <=> ADP + 4-Phospho-L-aspartate (R00480, EC 2.7.2.4). Catalysed by aspartate kinase: AEM51_03270.
2) 4-Phospho-L-aspartate => L-Aspartate 4-semialdehyde. L-Aspartate 4-semialdehyde + Orthophosphate + NADP+ <=> 4-Phospho-L-aspartate + NADPH + H+ (R02291, EC 1.2.1.11). Catalysed by aspartate-semialdehyde dehydrogenase: AEM51_13180.
3) L-Aspartate 4-semialdehyde => (2S,4S)-4-Hydroxy-2,3,4,5-tetrahydrodipicolinate. L-Aspartate 4-semialdehyde + Pyruvate <=> (2S,4S)-4-Hydroxy-2,3,4,5-tetrahydrodipicolinate + H2O (R10147, EC 4.3.3.7). Catalysed by 4-hydroxy-tetrahydrodipicolinate synthase: AEM51_05885.
4) (2S,4S)-4-Hydroxy-2,3,4,5-tetrahydrodipicolinate => 2,3,4,5-Tetrahydrodipicolinate. 2,3,4,5-Tetrahydrodipicolinate + NAD+ + H2O <=> (2S,4S)-4-Hydroxy-2,3,4,5-tetrahydrodipicolinate + NADH + H+ (R04198, EC 1.17.1.8). Catalysed by 4-hydroxy-tetrahydrodipicolinate reductase: AEM51_08955. Alternatively: 2,3,4,5-Tetrahydrodipicolinate + NADP+ + H2O <=> (2S,4S)-4-Hydroxy-2,3,4,5-tetrahydrodipicolinate + NADPH + H+ (R04199, EC 1.17.1.8). Catalysed by 4-hydroxy-tetrahydrodipicolinate reductase: AEM51_08955.
5) 2,3,4,5-Tetrahydrodipicolinate => N-Succinyl-2-L-amino-6-oxoheptanedioate. Succinyl-CoA + 2,3,4,5-Tetrahydrodipicolinate + H2O <=> CoA + N-Succinyl-2-L-amino-6-oxoheptanedioate (R04365, EC 2.3.1.117). Catalysed by 2,3,4,5-tetrahydropyridine-2,6-dicarboxylate N-succinyltransferase: AEM51_09125.
6) N-Succinyl-2-L-amino-6-oxoheptanedioate => N-Succinyl-LL-2,6-diaminoheptanedioate. Reaction R04475. No gene is listed for this step.
7) N-Succinyl-LL-2,6-diaminoheptanedioate => LL-2,6-Diaminoheptanedioate. Reaction R02734. No gene is listed for this step.
8) LL-2,6-Diaminoheptanedioate <=> meso-2,6-Diaminoheptanedioate (R02735, EC 5.1.1.7). Catalysed by diaminopimelate epimerase: AEM51_10115.
9) meso-2,6-Diaminoheptanedioate => L-Lysine. meso-2,6-Diaminoheptanedioate <=> L-Lysine + CO2 (R00451, EC 4.1.1.20). Catalysed by diaminopimelate decarboxylase: AEM51_08910, AEM51_10135.

## Shikimate pathway, phosphoenolpyruvate + erythrose-4P => chorismate (module M00022, partly present)
1) Phosphoenolpyruvate + D-Erythrose 4-phosphate => 2-Dehydro-3-deoxy-D-arabino-heptonate 7-phosphate. Phosphoenolpyruvate + D-Erythrose 4-phosphate + H2O <=> 2-Dehydro-3-deoxy-D-arabino-heptonate 7-phosphate + Orthophosphate (R01826, EC 2.5.1.54). Catalysed by 3-deoxy-7-phosphoheptulonate synthase: AEM51_12500.
2) 2-Dehydro-3-deoxy-D-arabino-heptonate 7-phosphate => 3-Dehydroquinate. 2-Dehydro-3-deoxy-D-arabino-heptonate 7-phosphate <=> 3-Dehydroquinate + Orthophosphate (R03083, EC 4.2.3.4). Catalysed by 3-dehydroquinate synthase: AEM51_03360.
3) 3-Dehydroquinate => 3-Dehydroshikimate. 3-Dehydroquinate <=> 3-Dehydroshikimate + H2O (R03084, EC 4.2.1.10). Catalysed by 3-dehydroquinate dehydratase II: AEM51_12395.
4) 3-Dehydroshikimate => Shikimate. Reaction R02413. No gene is listed for this step.
5) Shikimate => Shikimate 3-phosphate. ATP + Shikimate <=> ADP + Shikimate 3-phosphate (R02412, EC 2.7.1.71). Catalysed by shikimate kinase: AEM51_02030.
6) Shikimate 3-phosphate => 5-O-(1-Carboxyvinyl)-3-phosphoshikimate. Phosphoenolpyruvate + Shikimate 3-phosphate <=> Orthophosphate + 5-O-(1-Carboxyvinyl)-3-phosphoshikimate (R03460, EC 2.5.1.19). Catalysed by 3-phosphoshikimate 1-carboxyvinyltransferase: AEM51_03355.
7) 5-O-(1-Carboxyvinyl)-3-phosphoshikimate => Chorismate. 5-O-(1-Carboxyvinyl)-3-phosphoshikimate <=> Chorismate + Orthophosphate (R01714, EC 4.2.3.5). Catalysed by chorismate synthase: AEM51_03340.

## Methionine biosynthesis, aspartate => homoserine => methionine (module M00017, partly present)
1) L-Aspartate => 4-Phospho-L-aspartate. Reaction R00480 (AEM51_03270), as in step 1 of module M00016.
2) 4-Phospho-L-aspartate => L-Aspartate 4-semialdehyde. Reaction R02291 (AEM51_13180), as in step 2 of module M00016.
3) L-Aspartate 4-semialdehyde => L-Homoserine. L-Homoserine + NAD+ <=> L-Aspartate 4-semialdehyde + NADH + H+ (R01773, EC 1.1.1.3). Catalysed by homoserine dehydrogenase: AEM51_05615. Alternatively: L-Homoserine + NADP+ <=> L-Aspartate 4-semialdehyde + NADPH + H+ (R01775, EC 1.1.1.3). Catalysed by homoserine dehydrogenase: AEM51_05615.
4) L-Homoserine => O-Succinyl-L-homoserine. Succinyl-CoA + L-Homoserine <=> CoA + O-Succinyl-L-homoserine (R01777, EC 2.3.1.46). Catalysed by homoserine O-acetyltransferase/O-succinyltransferase: AEM51_05620.
5) O-Succinyl-L-homoserine => L-Cystathionine. Reaction R03260. No gene is listed for this step.
6) From the product of step 3: L-Homoserine => O-Phospho-L-homoserine. Reaction R01771. No gene is listed for this step.
7) O-Phospho-L-homoserine => L-Cystathionine. Reaction R13363. No gene is listed for this step.
8) L-Cystathionine => L-Homocysteine. Reaction R01286. No gene is listed for this step.
9) L-Homocysteine => L-Methionine. 5-Methyltetrahydrofolate + L-Homocysteine <=> Tetrahydrofolate + L-Methionine (R00946, EC 2.1.1.13). Catalysed by 5-methyltetrahydrofolate--homocysteine methyltransferase: AEM51_01055.

## Serine biosynthesis, glycerate-3P => serine (module M00020, partly present)
1) 3-Phospho-D-glycerate <=> 3-Phosphonooxypyruvate. 3-Phospho-D-glycerate + NAD+ <=> 3-Phosphonooxypyruvate + NADH + H+ (R01513, EC 1.1.1.95). Catalysed by D-3-phosphoglycerate dehydrogenase / 2-oxoglutarate reductase: AEM51_03930, AEM51_09955.
2) 3-Phosphonooxypyruvate <=> O-Phospho-L-serine. O-Phospho-L-serine + 2-Oxoglutarate <=> 3-Phosphonooxypyruvate + L-Glutamate (R04173, EC 2.6.1.52). Catalysed by phosphoserine aminotransferase: AEM51_03935.
3) O-Phospho-L-serine => L-Serine. Reaction R00582. No gene is listed for this step.

## Further reactions
- 3-Methyl-2-oxobutanoic acid <=> L-Valine. L-Valine + 2-Oxoglutarate <=> 3-Methyl-2-oxobutanoic acid + L-Glutamate (R01214, EC 2.6.1.42). Catalysed by branched-chain amino acid aminotransferase: AEM51_07450, AEM51_10320.
- (S)-3-Methyl-2-oxopentanoic acid <=> L-Isoleucine. L-Isoleucine + 2-Oxoglutarate <=> (S)-3-Methyl-2-oxopentanoic acid + L-Glutamate (R02199, EC 2.6.1.42). Catalysed by branched-chain amino acid aminotransferase: AEM51_07450, AEM51_10320.
- L-Methionine => S-Adenosyl-L-methionine. Orthophosphate + Diphosphate + S-Adenosyl-L-methionine <=> ATP + L-Methionine + H2O (R00177, EC 2.5.1.6). Catalysed by S-adenosylmethionine synthetase: AEM51_00645.
- Chorismate => Anthranilate. Chorismate + Ammonia <=> Anthranilate + Pyruvate + H2O (R00985, EC 4.1.3.27). Catalysed by anthranilate synthase component II: AEM51_01315.
- Chorismate => Anthranilate. Chorismate + L-Glutamine <=> Anthranilate + Pyruvate + L-Glutamate (R00986, EC 4.1.3.27). Catalysed by anthranilate synthase component II: AEM51_01315.
- N-(5-Phospho-D-ribosyl)anthranilate <=> 1-(2-Carboxyphenylamino)-1-deoxy-D-ribulose 5-phosphate (R03509, EC 5.3.1.24). Catalysed by phosphoribosylanthranilate isomerase: AEM51_11650.
- L-Arginine => L-Ornithine + Urea. L-Arginine + H2O <=> L-Ornithine + Urea (R00551, EC 3.5.3.1). Catalysed by arginase: AEM51_06540.
- O-Phospho-L-homoserine => L-Threonine. O-Phospho-L-homoserine + H2O <=> L-Threonine + Orthophosphate (R01466, EC 4.2.3.1). Catalysed by threonine synthase: AEM51_13035.
- D-Fructose 6-phosphate <=> D-Fructose 1,6-bisphosphate. ATP + D-Fructose 6-phosphate <=> ADP + D-Fructose 1,6-bisphosphate (R00756, EC 2.7.1.11). Catalysed by 6-phosphofructokinase 1: AEM51_06165.
- D-Fructose 1,6-bisphosphate <=> D-Glyceraldehyde 3-phosphate. D-Fructose 1,6-bisphosphate <=> Glycerone phosphate + D-Glyceraldehyde 3-phosphate (R01068, EC 4.1.2.13). Catalysed by fructose-bisphosphate aldolase, class I: AEM51_00715.
- Phenylpyruvate => L-Phenylalanine. L-Phenylalanine + 2-Oxoglutarate <=> Phenylpyruvate + L-Glutamate (R00694, EC 2.6.1.1). Catalysed by aspartate aminotransferase: AEM51_08500, AEM51_08750.
- 3-(4-Hydroxyphenyl)pyruvate => L-Tyrosine. L-Tyrosine + 2-Oxoglutarate <=> 3-(4-Hydroxyphenyl)pyruvate + L-Glutamate (R00734, EC 2.6.1.1). Catalysed by aspartate aminotransferase: AEM51_08500, AEM51_08750.
- D-Ribose 5-phosphate => 5-Phospho-alpha-D-ribose 1-diphosphate. ATP + D-Ribose 5-phosphate <=> AMP + 5-Phospho-alpha-D-ribose 1-diphosphate (R01049, EC 2.7.6.1). Catalysed by ribose-phosphate pyrophosphokinase: AEM51_02135.
- 1-(5-Phospho-D-ribosyl)-ATP => Phosphoribosyl-AMP. 1-(5-Phospho-D-ribosyl)-ATP + H2O <=> Phosphoribosyl-AMP + Diphosphate (R04035, EC 3.6.1.31). Catalysed by phosphoribosyl-AMP cyclohydrolase / phosphoribosyl-ATP pyrophosphohydrolase: AEM51_13845.
- Phosphoribosyl-AMP => 5-(5-Phospho-D-ribosylaminoformimino)-1-(5-phosphoribosyl)-imidazole-4-carboxamide. Phosphoribosyl-AMP + H2O <=> 5-(5-Phospho-D-ribosylaminoformimino)-1-(5-phosphoribosyl)-imidazole-4-carboxamide (R04037, EC 3.5.4.19). Catalysed by phosphoribosyl-AMP cyclohydrolase / phosphoribosyl-ATP pyrophosphohydrolase: AEM51_13845.
- N-(5'-Phospho-D-1'-ribulosylformimino)-5-amino-1-(5''-phospho-D-ribosyl)-4-imidazolecarboxamide => D-erythro-1-(Imidazol-4-yl)glycerol 3-phosphate. N-(5'-Phospho-D-1'-ribulosylformimino)-5-amino-1-(5''-phospho-D-ribosyl)-4-imidazolecarboxamide + L-Glutamine <=> D-erythro-1-(Imidazol-4-yl)glycerol 3-phosphate + 1-(5'-Phosphoribosyl)-5-amino-4-imidazolecarboxamide + L-Glutamate (R04558, EC 4.3.2.10). Catalysed by imidazole glycerol-phosphate synthase subunit HisF: AEM51_01015, AEM51_13850; imidazole glycerol-phosphate synthase subunit HisH: AEM51_01010.
- L-Aspartate <=> Oxaloacetate. L-Aspartate + 2-Oxoglutarate <=> Oxaloacetate + L-Glutamate (R00355, EC 2.6.1.1). Catalysed by aspartate aminotransferase: AEM51_08500, AEM51_08750.
- L-Aspartate => L-Asparagine. ATP + L-Aspartate + L-Glutamine + H2O <=> AMP + Diphosphate + L-Asparagine + L-Glutamate (R00578, EC 6.3.5.4). Catalysed by asparagine synthase (glutamine-hydrolysing): AEM51_03600, AEM51_03755, AEM51_05435.
- L-Glutamate => L-Glutamine. ATP + L-Glutamate + Ammonia <=> ADP + Orthophosphate + L-Glutamine (R00253, EC 6.3.1.2). Catalysed by glutamine synthetase: AEM51_01725.
- Glycine <=> L-Serine. 5,10-Methylenetetrahydrofolate + Glycine + H2O <=> Tetrahydrofolate + L-Serine (R00945, EC 2.1.2.1). Catalysed by glycine hydroxymethyltransferase: glyA (AEM51_00865).
- L-Leucine <=> 4-Methyl-2-oxopentanoate. L-Leucine + 2-Oxoglutarate <=> 4-Methyl-2-oxopentanoate + L-Glutamate (R01090, EC 2.6.1.42). Catalysed by branched-chain amino acid aminotransferase: AEM51_07450, AEM51_10320.

## Modules complete in this genome
- Cysteine biosynthesis, homocysteine + serine => cysteine (M00338)
- Citrate cycle, first carbon oxidation, oxaloacetate => 2-oxoglutarate (M00010)
- Glycolysis, core module involving three-carbon compounds (M00002)
- PRPP biosynthesis, ribose-5P => PRPP (M00005)
- Pentose phosphate pathway, non-oxidative phase, fructose-6P => ribose-5P (M00007)
